Phenylalanine, tyrosine and tryptophan biosynthesis in Ramlibacter tataouinensis TTB310
Subsystem of KBase model GCF_000215705.1, a genome-scale metabolic model of Ramlibacter tataouinensis TTB310. It holds 19 reactions and 17 genes.
The model file names no subsystems; reactions are grouped by the subsystem or pathway that their identifiers have in BiGG, VMH, KEGG or MetaCyc, so a group may be only a fragment of its pathway.

1. ATP:shikimate 3-phosphotransferase (rxn01739_c0), EC 2.7.1.71
   ATP + Shikimate <-> ADP + H+ + 3-phosphoshikimate  (cytosol)
   Genes: RTA_RS04110

2. Phosphoenolpyruvate:3-phosphoshikimate 5-O-(1-carboxyvinyl)-transferase (rxn02476_c0), EC 2.5.1.19
   Phosphoenolpyruvate + 3-phosphoshikimate <-> Phosphate + 5-O--1-Carboxyvinyl-3-phosphoshikimate  (cytosol)
   Genes: RTA_RS06990

3. 5-O-(1-Carboxyvinyl)-3-phosphoshikimate phosphate-lyase (chorismate-forming) (rxn01255_c0), EC 4.2.3.5
   5-O--1-Carboxyvinyl-3-phosphoshikimate -> Phosphate + Chorismate  (cytosol)
   Genes: RTA_RS07465

4. Chorismate pyruvate-lyase (amino-accepting) (rxn00727_c0), EC 4.1.3.27
   L-Glutamine + Chorismate -> Pyruvate + L-Glutamate + H+ + Anthranilate  (cytosol)
   Genes: RTA_RS18345 and RTA_RS18350

5. N-(5-Phospho-D-ribosyl)anthranilate:pyrophosphate phosphoribosyl-transferase (rxn00791_c0), EC 2.4.2.18
   Anthranilate + PRPP -> PPi + H+ + N-5-phosphoribosyl-anthranilate  (cytosol)
   Genes: RTA_RS18330

6. N-(5-Phospho-beta-D-ribosyl)anthranilate ketol-isomerase (rxn02508_c0), EC 5.3.1.24
   N-5-phosphoribosyl-anthranilate <-> 1-(2-carboxyphenylamino)-1-deoxyribulose 5-phosphate  (cytosol)
   Genes: RTA_RS14445

7. 1-(2-Carboxyphenylamino)-1-deoxy-D-ribulose-5-phosphate carboxy-lyase(cyclizing) (rxn02507_c0), EC 4.1.1.48
   H+ + 1-(2-carboxyphenylamino)-1-deoxyribulose 5-phosphate -> H2O + CO2 + Indoleglycerol phosphate  (cytosol)
   Genes: RTA_RS18325

8. (1S,2R)-1-C-(indol-3-yl)glycerol 3-phosphate D-glyceraldehyde-3-phosphate-lyase (rxn01682_c0), EC 4.1.2.8, 4.2.1.20
   Indoleglycerol phosphate <-> Glyceraldehyde3-phosphate + indol  (cytosol)
   Genes: RTA_RS14455 and RTA_RS14450

9. L-serine hydro-lyase (adding indole; L-tryptophan-forming) (rxn00474_c0), EC 4.2.1.122, 4.2.1.20
   L-Serine + indol -> H2O + L-Tryptophan  (cytosol)
   Genes: RTA_RS14455 and RTA_RS14450

10. chorismate pyruvate-lyase (amino-accepting; anthranilate-forming) (rxn00726_c0), EC 4.1.3.27
   NH3 + Chorismate -> H2O + Pyruvate + H+ + Anthranilate  (cytosol)
   Genes: RTA_RS18345 and RTA_RS18350

11. Chorismate pyruvatemutase (rxn01256_c0), EC 5.4.99.5
   Chorismate -> Prephenate  (cytosol)

12. Prephenate:NAD+ oxidoreductase(decarboxylating) (rxn01268_c0), EC 1.3.1.12
   NAD + Prephenate -> NADH + CO2 + p-hydroxyphenylpyruvate  (cytosol)
   Genes: RTA_RS06995

13. Prephenate:NADP+ oxidoreductase(decarboxylating) (rxn01269_c0), EC 1.3.1.13
   NADP + Prephenate -> NADPH + CO2 + p-hydroxyphenylpyruvate  (cytosol)
   Genes: RTA_RS06995

14. prephenate hydro-lyase (decarboxylating; phenylpyruvate-forming) (rxn01000_c0), EC 4.2.1.51, 4.2.1.91
   H+ + Prephenate -> H2O + CO2 + Phenylpyruvate  (cytosol)
   Genes: RTA_RS07000

15. L-arogenate:2-oxoglutarate aminotransferase (rxn01270_c0), EC 2.6.1.57, 2.6.1.78
   Oxaloacetate + Pretyrosine <-> L-Aspartate + Prephenate  (cytosol)
   Genes: RTA_RS09400

16. Shikimate:NADP+ 3-oxidoreductase (rxn01740_c0), EC 1.1.1.25, 1.1.1.282
   NADP + Shikimate <-> NADPH + H+ + 3-Dehydroshikimate  (cytosol)
   Genes: RTA_RS05040

17. Phosphoenolpyruvate:D-erythrose-4-phosphate C-(1-carboxyvinyl)transferase (phosphate hydrolysing, 2-carboxy-2-oxoethyl-forming) (rxn01332_c0), EC 2.5.1.54, 4.1.2.15
   H2O + Phosphoenolpyruvate + D-Erythrose4-phosphate -> Phosphate + DAHP  (cytosol)
   Genes: RTA_RS05070

18. 2-Dehydro-3-deoxy-D-arabino-heptonate 7-phosphate phosphate-lyase (cyclyzing) (rxn02212_c0), EC 4.2.3.4
   DAHP -> Phosphate + 5-Dehydroquinate  (cytosol)
   Genes: RTA_RS04115

19. 3-Dehydroquinate hydro-lyase (rxn02213_c0), EC 4.2.1.10
   5-Dehydroquinate -> H2O + 3-Dehydroshikimate  (cytosol)
   Genes: RTA_RS04755